One subsystem of lane122s000531_bin.1.o (franciscozorrilla/soil_auxo), a genome-scale metabolic model of an organism or community that the file does not name: 3 reactions and 2 genes.
The model file names no subsystems; reactions are grouped by the subsystem or pathway that their identifiers have in BiGG, VMH, KEGG or MetaCyc, so a group may be only a fragment of its pathway.

reaction | equation | compartment | EC | gene rule | PMID
2-dehydro-3-deoxy-phosphogluconate aldolase | 4 Hydroxy 2 oxoglutarate <=> Glyoxylate + Pyruvate | cytosol | 4.1.3.16, 4.1.3.42 | k141_160_flag_0_multi_181_9858_len_305387_12 | -
Glyoxylate oxidase | Glyoxylate + H2O + Nicotinamide adenine dinucleotide => 2 H+ + Nicotinamide adenine dinucleotide - reduced + Oxalate | cytosol | - | k141_113_flag_0_multi_182_9072_len_47225_24 | -
Serine-glyoxilate aminotransferase | Glyoxylate + L-Serine <=> Glycine + Hydroxypyruvate | cytosol | 2.6.1.45 | - | -

Genes: k141_160_flag_0_multi_181_9858_len_305387_12, k141_113_flag_0_multi_182_9072_len_47225_24

Subsystem: Glyoxylate and dicarboxylate metabolism